Saccharomyces cerevisiae S288c (NBISweden/workshop_omics_integration): Anaplerotic reactions
Organism: Saccharomyces cerevisiae S288C
10 reactions and 11 genes.

1. Fructose-bisphosphatase, EC 3.1.3.11
   D-Fructose 1,6-bisphosphate + H2O -> D-Fructose 6-phosphate + Phosphate  (cytosol)
   Genes: FBP1

2. Isocitrate lyase, EC 4.1.3.1
   Isocitrate -> Glyoxylate + Succinate  (cytosol)
   Genes: ICL1

3. Malate synthase, EC 2.3.3.9
   Acetyl-CoA + Glyoxylate + H2O -> Coenzyme A + H+ + L-Malate  (peroxisome/glyoxysome)
   Genes: DAL7 or MLS1

4. 2 methylcitrate synthase, EC 2.3.3.5
   H2O + Oxaloacetate + Propanoyl-CoA -> 2-Methylcitrate + Coenzyme A + H+  (mitochondria)
   Genes: CIT3

5. Aconitase  mitochondrial
   2-Methylcitrate <-> Methylisocitrate  (mitochondria)
   Genes: PDH1

6. Methylisocitrate lyase, EC 4.1.3.30
   Methylisocitrate -> Pyruvate + Succinate  (mitochondria)
   Genes: ICL2

7. Malic enzyme  NAD   mitochondrial, EC 1.1.1.38, 1.1.1.39
   L-Malate + Nicotinamide adenine dinucleotide -> CO2 + Nicotinamide adenine dinucleotide - reduced + Pyruvate  (mitochondria)
   Genes: MAE1

8. Malic enzyme  NADP   mitochondrial, EC 1.1.1.40
   L-Malate + Nicotinamide adenine dinucleotide phosphate -> CO2 + Nicotinamide adenine dinucleotide phosphate - reduced + Pyruvate  (mitochondria)
   Genes: MAE1

9. Pyruvate carboxylase, EC 6.4.1.1
   ATP + Bicarbonate + Pyruvate -> ADP + H+ + Oxaloacetate + Phosphate  (cytosol)
   Genes: PYC1 or PYC2

10. Phosphoenolpyruvate carboxykinase, EC 4.1.1.49
   ATP + Oxaloacetate -> ADP + CO2 + Phosphoenolpyruvate  (cytosol)
   Genes: PCK1

Genes: PDH1, FBP1, ICL1, DAL7, MLS1, ICL2, CIT3, MAE1, PYC1, PYC2, PCK1